84135.157 (emmamglass/ProbioticsAndWomensHealth): Biosynthesis of unsaturated fatty acids
Organism: Gemella sanguinis
11 reactions and 2 genes.
The model file names no subsystems; reactions are grouped by the subsystem or pathway that their identifiers have in BiGG, VMH, KEGG or MetaCyc, so a group may be only a fragment of its pathway.
The model names genes by KEGG entries, such as pser:ABRG53_3165. These are probably homologs, not this organism's own genes.

reaction | equation | compartment | EC | gene rule | PMID
rxn07573_c: rxn07573 | 3-Oxostearoyl-CoA + NADPH + H+ <=> 3-Hydroxystearoyl-CoA + NADP | cytosol | 1.1.1.- | pser:ABRG53_3165 | -
rxn11714_c: rxn11714 | (5Z,8Z,11Z,14Z,17Z)-Icosapentaenoyl-CoA + H2O => Eicosapentaenoic acid + CoA + H+ | cytosol | 3.1.2.2 | sper:EW093_07135 | -
rxn11717_c: rxn11717 | 8,11,14-Icosatrienoyl-CoA + H2O => 8,11,14-Icosatrienoate + CoA + H+ | cytosol | 3.1.2.2 | sper:EW093_07135 | -
rxn25713_c: Arachidoyl-Coa Hydrolase | Icosanoyl-CoA + H2O => Arachidic acid + CoA + H+ | cytosol | 3.1.2.2 | sper:EW093_07135 | -
rxn33702_c: Oleoyl-CoA hydrolase | Oleoyl-CoA + H2O => Oleate + CoA + H+ | cytosol | 3.1.2.-, 3.1.2.2 | sper:EW093_07135 | -
rxn11713_c: rxn11713 | alpha-Linolenoyl-CoA + H2O => Linolenate + CoA + H+ | cytosol | 3.1.2.2 | sper:EW093_07135 | -
rxn25709_c: Stearoyl-CoA hydrolase | strcoa + H2O => ocdca + CoA + H+ | cytosol | 3.1.2.2 | sper:EW093_07135 | -
rxn11715_c: rxn11715 | (4Z,7Z,10Z,13Z,16Z,19Z)-Docosahexaenoyl-CoA + H2O => Docosahexaenoic acid + CoA + H+ | cytosol | 3.1.2.2 | sper:EW093_07135 | -
rxn37686_c: LINOLEOYL-RXN | Linoleoyl-CoA + H2O => Linoleate + CoA + H+ | cytosol | 3.1.2.-, 3.1.2.2 | sper:EW093_07135 | -
rxn11716_c: rxn11716 | gamma-Linolenoyl-CoA + H2O => Gamolenic acid + CoA + H+ | cytosol | 3.1.2.2 | sper:EW093_07135 | -
rxn33728_c: R08183 | Arachidonyl-CoA + H2O => Arachidonate + CoA + H+ | cytosol | 3.1.2.2 | sper:EW093_07135 | -

Genes: pser:ABRG53_3165, sper:EW093_07135